A KEGG organism pathway
Organism: Haemophilus influenzae Rd KW20 (serotype d) (Prokaryotes > Bacteria > other Gammaproteobacteria > Haemophilus)
Genes are placed on KEGG's reference pathway by orthology. The organism may not use every step.

## Reactions
- 1D-myo-Inositol 3-phosphate => myo-Inositol. 1D-myo-Inositol 3-phosphate + H2O <=> myo-Inositol + Orthophosphate (R01187, EC 3.1.3.25). Catalysed by myo-inositol-1(or 4)-monophosphatase: HI_0937.
- Inositol 1-phosphate => myo-Inositol. Inositol 1-phosphate + H2O <=> myo-Inositol + Orthophosphate (R01185, EC 3.1.3.25). Catalysed by myo-inositol-1(or 4)-monophosphatase: HI_0937.
- Glycerone phosphate => D-Glyceraldehyde 3-phosphate. D-Glyceraldehyde 3-phosphate <=> Glycerone phosphate (R01015, EC 5.3.1.1). Catalysed by triosephosphate isomerase (TIM): HI_0678.
- myo-Inositol 4-phosphate => myo-Inositol. myo-Inositol 4-phosphate + H2O <=> myo-Inositol + Orthophosphate (R01186, EC 3.1.3.25). Catalysed by myo-inositol-1(or 4)-monophosphatase: HI_0937.

This pathway is Inositol phosphate metabolism - Haemophilus influenzae Rd KW20 (serotype d).
KEGG pathway hin00562
Class: Metabolism > Carbohydrate metabolism
